Nicotinate and nicotinamide metabolism in an organism or community that the file does not name
Subsystem of SRR9206025.asm1 (Gibbons-Lab/2021_microbiome_course_data), a genome-scale metabolic model of an organism or community that the file does not name. It holds 3 reactions and 3 genes.
The model file names no subsystems; reactions are grouped by the subsystem or pathway that their identifiers have in BiGG, VMH, KEGG or MetaCyc, so a group may be only a fragment of its pathway.

1. L-aspartate oxidase, EC 1.4.1.21
   L-Aspartate + Nicotinamide adenine dinucleotide => 2 H+ + Iminoaspartate + Nicotinamide adenine dinucleotide - reduced  (cytosol)
   Genes: k141_47_88 or k141_48_18
   Rhea 42440, 42441; KEGG R07410; MetaNetX MNXR96089

2. L-aspartate oxidase, EC 1.4.1.21
   L-Aspartate + Nicotinamide adenine dinucleotide phosphate => 2 H+ + Iminoaspartate + Nicotinamide adenine dinucleotide phosphate - reduced  (cytosol)
   Genes: k141_47_88 or k141_48_18
   Rhea 42444, 42445; KEGG R07407; MetaNetX MNXR96090

3. NAPRTase (rev), EC 2.4.2.11
   H+ + Nicotinate + 5-Phospho-alpha-D-ribose 1-diphosphate <=> Nicotinate D-ribonucleotide + Diphosphate  (cytosol)
   Genes: k141_24_13
   Rhea 13393, 13394; MetaNetX MNXR101910

Genes: k141_47_88, k141_48_18, k141_24_13